L-isoleucine biosynthesis I (from threonine) in an organism or community that the file does not name
Subsystem of output_orthofinder_from_ec042 (PaulineGHG/aucomana), a genome-scale metabolic model of an organism or community that the file does not name. It holds 5 reactions and 12 genes.

1. 2-aceto-2-hydroxy-butyrate synthase
   H+ + pyruvate + 2-oxobutanoate → (S)-2-aceto-2-hydroxybutanoate + CO2  (cytosol)
   Genes: (c0095) or (c4690) or (c0096) or (c4691) or (c4596) or (c4595)

2. ketol-acid reductoisomerase
   H+ + (S)-2-aceto-2-hydroxybutanoate + NADPH → (R)-2,3-dihydroxy-3-methylpentanoate + NADP+  (cytosol)
   Genes: c4696

3. 2,3-Dihydroxy-3-methylvalerate dehydratase
   (R)-2,3-dihydroxy-3-methylpentanoate → H2O + (3S)-3-methyl-2-oxopentanoate  (cytosol)
   Genes: c4693

4. branched-chain amino-acid aminotransferase
   L-isoleucine + 2-oxoglutarate ⇌ L-glutamate + (3S)-3-methyl-2-oxopentanoate  (cytosol)
   Genes: c4692

5. threonine dehydratase biosynthetic (threonine deaminase)
   L-threonine → (2Z)-2-aminobut-2-enoate + H2O + H+  (cytosol)
   Genes: (c3875) or (c4694) or (c3870)

Genes: c4696, c0095, c4690, c0096, c4691, c4596, c4595, c4692, c4693, c3875, c4694, c3870